One subsystem of SRR9274743.asm1 (Gibbons-Lab/2021_microbiome_course_data), a genome-scale metabolic model of an organism or community that the file does not name: 7 reactions and 8 genes.
The model file names no subsystems; reactions are grouped by the subsystem or pathway that their identifiers have in BiGG, VMH, KEGG or MetaCyc, so a group may be only a fragment of its pathway.

- 3-Hydroxypropanal + H+ + Nicotinamide adenine dinucleotide - reduced ⇌ 1,3-Propanediol + Nicotinamide adenine dinucleotide in the cytosol. 1,3-propanediol dehydrogenase (EC 1.1.1.202), encoded by k141_857_25.
- Butanoyl-CoA ⇌ Isobutyryl-CoA in the cytosol. Isobutyryl-CoA mutase (EC 5.4.99.13), encoded by k141_962_21.
- Myo-Inositol + Nicotinamide adenine dinucleotide → 2-Inosose + H+ + Nicotinamide adenine dinucleotide - reduced in the cytosol. Inositol 2-dehydrogenase (EC 1.1.1.18), no gene assigned.
- Acetoacetate + Succinyl-CoA ⇌ Acetoacetyl-CoA + Succinate in the cytosol. 3-oxoacid CoA-transferase (Succinyl-CoA: acetoacetate) (EC 2.8.3.5), encoded by k141_2132_62.
- 2 H+ [periplasm] + Menaquinone 8 [cytosol] + Succinate [cytosol] → Fumarate [cytosol] + 2 H+ [cytosol] + Menaquinol 8 [cytosol]. Fumarate reductase / succinate dehydrogenase (irreversible) (periplasmic, membrane potential dissipating), encoded by k141_2132_15 or (k141_2132_134 and k141_2132_135 and k141_2132_136).
- ATP + Phosphate + Pyruvate → AMP + H+ + Phosphoenolpyruvate + Diphosphate in the cytosol. Pyruvate,phosphate dikinase. (EC 2.7.9.1), encoded by k141_828_52.
- Vinylacetyl-CoA ⇌ Crotonoyl-CoA in the cytosol. Vinylacetyl-CoA Delta-isomerase (EC 5.3.3.3), no gene assigned.

Genes: k141_857_25, k141_2132_15, k141_2132_134, k141_2132_135, k141_2132_136, k141_962_21, k141_2132_62, k141_828_52

Subsystem: Central Metabolism